2-Oxocarboxylic acid metabolism - Aliinostoc sp. HNIBRCY26
KEGG pathway alih01210
Organism: Aliinostoc sp. HNIBRCY26 (Prokaryotes > Bacteria > Cyanobacteriota > Aliinostoc)
Derived from the reference map by orthology, which does not show that the pathway is active here.
Only part of this genome's gene assignments is listed here.
Class: Pathway map

## Citrate cycle, first carbon oxidation, oxaloacetate => 2-oxoglutarate (module M00010, complete in this genome)
(1) Oxaloacetate + Acetyl-CoA => Citrate. Reaction R00351.
(2) Citrate => Isocitrate. Citrate <=> cis-Aconitate + H2O (R01325, EC 4.2.1.3). Catalysed by aconitate hydratase 2 / 2-methylisocitrate dehydratase: acnB (ACQFX9_09915). Then: Isocitrate <=> cis-Aconitate + H2O (R01900, EC 4.2.1.3). Catalysed by aconitate hydratase 2 / 2-methylisocitrate dehydratase: acnB. Alternatively: Citrate <=> Isocitrate (R01324, EC 4.2.1.3). Catalysed by aconitate hydratase 2 / 2-methylisocitrate dehydratase: acnB.
(3) Isocitrate => 2-Oxoglutarate. Reaction R01899 then R00268 or R00267 or R00709.

## Pyruvate oxidation, pyruvate => acetyl-CoA (module M00307, complete in this genome)
(1) Pyruvate + Thiamin diphosphate => 2-(alpha-Hydroxyethyl)thiamine diphosphate. Pyruvate + Thiamin diphosphate <=> 2-(alpha-Hydroxyethyl)thiamine diphosphate + CO2 (R00014, EC 2.2.1.6). Catalysed by acetolactate synthase I/III small subunit: ilvN (ACQFX9_16250).
(2) 2-(alpha-Hydroxyethyl)thiamine diphosphate + Enzyme N6-(lipoyl)lysine => [Dihydrolipoyllysine-residue acetyltransferase] S-acetyldihydrolipoyllysine + Thiamin diphosphate. Reaction R03270.
(3) [Dihydrolipoyllysine-residue acetyltransferase] S-acetyldihydrolipoyllysine => Acetyl-CoA + Enzyme N6-(dihydrolipoyl)lysine. Reaction R02569.
* Alternative to steps 1-3: Pyruvate => Acetyl-CoA. Pyruvate + CoA + NAD+ <=> Acetyl-CoA + CO2 + NADH + H+ (R00209, EC 1.2.1.104). Catalysed by dihydrolipoyl dehydrogenase: lpdA (ACQFX9_12925). Alternatively: 2 Reduced ferredoxin + Acetyl-CoA + CO2 + 2 H+ <=> 2 Oxidized ferredoxin + Pyruvate + CoA (R01196, EC 1.2.7.1). Catalysed by pyruvate-ferredoxin/flavodoxin oxidoreductase: nifJ (ACQFX9_18005), nifJ (ACQFX9_27490). Alternatively: Pyruvate + CoA + Oxidized flavodoxin <=> Acetyl-CoA + CO2 + Reduced flavodoxin (R10866, EC 1.2.8.1). Catalysed by pyruvate-ferredoxin/flavodoxin oxidoreductase: nifJ.
(4) Enzyme N6-(dihydrolipoyl)lysine => Enzyme N6-(lipoyl)lysine. Enzyme N6-(dihydrolipoyl)lysine + NAD+ <=> Enzyme N6-(lipoyl)lysine + NADH + H+ (R07618, EC 1.8.1.4). Catalysed by dihydrolipoyl dehydrogenase: lpdA.

## Further reactions
* Pyruvate => (S)-2-Acetolactate. (S)-2-Acetolactate + CO2 <=> 2 Pyruvate (R00226, EC 2.2.1.6). Catalysed by acetolactate synthase I/III small subunit: ilvN.
* 2-Oxobutanoate => (S)-2-Aceto-2-hydroxybutanoate. Pyruvate + 2-Oxobutanoate <=> (S)-2-Aceto-2-hydroxybutanoate + CO2 (R08648, EC 2.2.1.6). Catalysed by acetolactate synthase I/III small subunit: ilvN.
* N-Acetyl-L-glutamate => N-Acetyl-L-glutamate 5-phosphate. ATP + N-Acetyl-L-glutamate <=> ADP + N-Acetyl-L-glutamate 5-phosphate (R02649, EC 2.7.2.8). Catalysed by acetylglutamate kinase: argB (ACQFX9_08410).
* N-Acetyl-L-glutamate 5-phosphate => N-Acetyl-L-glutamate 5-semialdehyde. N-Acetyl-L-glutamate 5-semialdehyde + Orthophosphate + NADP+ <=> N-Acetyl-L-glutamate 5-phosphate + NADPH + H+ (R03443, EC 1.2.1.38). Catalysed by N-acetyl-gamma-glutamyl-phosphate reductase: argC (ACQFX9_03000), argC (ACQFX9_29040).
* (R)-2-Methylmalate => 2-Methylmaleate. (R)-2-Methylmalate <=> 2-Methylmaleate + H2O (R03896, EC 4.2.1.35). Catalysed by 3-isopropylmalate/(R)-2-methylmalate dehydratase small subunit: leuD (ACQFX9_17930).
* 2-Methylmaleate => D-erythro-3-Methylmalate. 2-Methylmaleate + H2O <=> D-erythro-3-Methylmalate (R03898, EC 4.2.1.35). Catalysed by 3-isopropylmalate/(R)-2-methylmalate dehydratase small subunit: leuD.
* D-erythro-3-Methylmalate => 2-Oxobutanoate. 2-Oxobutanoate + CO2 + NADH + H+ <=> D-erythro-3-Methylmalate + NAD+ (R00994, EC 1.1.1.85). Catalysed by 3-isopropylmalate dehydrogenase: leuB (ACQFX9_07380).
* alpha-Isopropylmalate => 2-Isopropylmaleate. alpha-Isopropylmalate <=> 2-Isopropylmaleate + H2O (R03968, EC 4.2.1.33). Catalysed by 3-isopropylmalate/(R)-2-methylmalate dehydratase small subunit: leuD.
* 2-Isopropylmaleate => (2R,3S)-3-Isopropylmalate. (2R,3S)-3-Isopropylmalate <=> 2-Isopropylmaleate + H2O (R04001, EC 4.2.1.33). Catalysed by 3-isopropylmalate/(R)-2-methylmalate dehydratase small subunit: leuD.
* (2R,3S)-3-Isopropylmalate => (2S)-2-Isopropyl-3-oxosuccinate. (2R,3S)-3-Isopropylmalate + NAD+ <=> (2S)-2-Isopropyl-3-oxosuccinate + NADH + H+ (R04426, EC 1.1.1.85). Catalysed by 3-isopropylmalate dehydrogenase: leuB.
* 2-Oxoglutarate => Succinyl-CoA. 2-Oxoglutarate + CoA + NAD+ <=> Succinyl-CoA + CO2 + NADH + H+ (R08549, EC 1.2.1.105). Catalysed by dihydrolipoyl dehydrogenase: lpdA.
* 2-Oxoadipate => Glutaryl-CoA. 2-Oxoadipate + CoA + NAD+ <=> Glutaryl-CoA + CO2 + NADH + H+ (R01933, EC 1.2.1.-). Catalysed by dihydrolipoyl dehydrogenase: lpdA.
* 3-Methyl-2-oxobutanoic acid => 2-Methylpropanoyl-CoA. 3-Methyl-2-oxobutanoic acid + CoA + NAD+ <=> 2-Methylpropanoyl-CoA + CO2 + NADH + H+ (R01210, EC 1.2.1.25). Catalysed by dihydrolipoyl dehydrogenase: lpdA.
* (S)-3-Methyl-2-oxopentanoic acid => (S)-2-Methylbutanoyl-CoA. (S)-3-Methyl-2-oxopentanoic acid + CoA + NAD+ <=> (S)-2-Methylbutanoyl-CoA + CO2 + NADH + H+ (R03171, EC 1.2.1.25). Catalysed by dihydrolipoyl dehydrogenase: lpdA.
* alpha-Isopropylmalate => (2R,3S)-3-Isopropylmalate. (2R,3S)-3-Isopropylmalate <=> alpha-Isopropylmalate (R10170, EC 4.2.1.33). Catalysed by 3-isopropylmalate/(R)-2-methylmalate dehydratase small subunit: leuD.
* (2R,3S)-3-Isopropylmalate => 4-Methyl-2-oxopentanoate. (2R,3S)-3-Isopropylmalate + NAD+ <=> 4-Methyl-2-oxopentanoate + CO2 + NADH + H+ (R10052, EC 1.1.1.85). Catalysed by 3-isopropylmalate dehydrogenase: leuB.
* 4-Methyl-2-oxopentanoate => 3-Methylbutanoyl-CoA. 4-Methyl-2-oxopentanoate + CoA + NAD+ <=> 3-Methylbutanoyl-CoA + CO2 + NADH + H+ (R01651, EC 1.2.1.25). Catalysed by dihydrolipoyl dehydrogenase: lpdA.

## Modules complete in this genome
* Citrate cycle, first carbon oxidation, oxaloacetate => 2-oxoglutarate (M00010)
* Pyruvate oxidation, pyruvate => acetyl-CoA (M00307)
